Fatty acid biosynthesis - Borreliella garinii BgVir
KEGG pathway bgb00061
Organism: Borreliella garinii BgVir (Prokaryotes > Bacteria > Spirochaetota > Borreliella)
Derived from the reference map by orthology, which does not show that the pathway is active here.
Class: Metabolism > Lipid metabolism

## Reactions
  Hexadecanoic acid => Palmitoyl-CoA. ATP + Hexadecanoic acid + CoA <=> AMP + Palmitoyl-CoA + Diphosphate (R01280, EC 6.2.1.3). Catalysed by long-chain-fatty-acid---CoA ligase: KK9_0618, KK9_0137.
  Long-chain fatty acid => Long-chain acyl-CoA. ATP + Long-chain fatty acid + CoA <=> AMP + Diphosphate + Long-chain acyl-CoA (R00390, EC 6.2.1.3). Catalysed by long-chain-fatty-acid---CoA ligase: KK9_0618, KK9_0137.

## Other genes on the map
  acpP (KK9_0737): AcpP [K02078]

## Modules complete in this genome
  beta-Oxidation, acyl-CoA synthesis (M00086)
